Lipopolysaccharide biosynthesis in Campylobacter jejuni
Subsystem of 2572075.3 (emmamglass/Bacterial_Pathogens_GENRE_Database), a genome-scale metabolic model of Campylobacter jejuni. It holds 21 reactions and 24 genes.
The model file names no subsystems; reactions are grouped by the subsystem or pathway that their identifiers have in BiGG, VMH, KEGG or MetaCyc, so a group may be only a fragment of its pathway.
The model names genes by KEGG entries, such as cju:C8J_0606. These are probably homologs, not this organism's own genes.

reaction | equation | compartment | EC | gene rule | PMID
rxn32365_c: 2-Dehydro-3-deoxy-D-octonate-8-phosphate | D-Arabinose5-phosphate + H2O + Phosphoenolpyruvate -> 3-Deoxy-D-manno-octulosonate8-phosphate + Phosphate | cytosol | 2.5.1.55, 4.1.2.16 | cje:Cj0384c | -
rxn32076_c: 3-Deoxy-Manno-Octulosonate-8-Phosphatase | H2O + 3-Deoxy-D-manno-octulosonate8-phosphate -> KDO + Phosphate | cytosol | 3.1.3.45 | cju:C8J_0606 | -
rxn02405_c: CTP:3-deoxy-D-manno-octulosonate cytidylyltransferase | CTP + KDO -> CMP-KDO + PPi + H+ | cytosol | 2.7.7.38 | cjj:CJJ81176_0834 | -
rxn03439_c: Cmp-3-Deoxy-D-Manno-Oct-2-Ulosonate:(Kdo)-Lipid Iva 3-Deoxy-D-Manno-Oct-2-Ulosonate Transferase | CMP-KDO + KDO-lipid IV(A) <-> kdo2-lipid iva + CMP + H+ | cytosol | 2.4.99.13 | ntn:D5366_02860 or cje:Cj0707 or hor:Hore_18890 or hhl:Halha_2401 | -
rxn20026_c: LAUROYLACYLTRAN-RXN | kdo2-lipid iva + Dodecanoyl-ACP <-> Lauroyl-KDO2-lipid IV(A) + ACP | cytosol | 2.3.1.-, 2.3.1.241 | cje:Cj1134 | -
rxn06729_c: (R)-3-Hydroxytetradecanoly-[Acyl-Carrier-Protein]:Udp-N-Acetyl-Glucosamine 3-O-(3-Hydroxytetradecanoyl)Transferase | HMA + UDP-N-acetylglucosamine + H+ <-> UDP-3-O-(beta-hydroxymyristoyl)-N-acetylglucosamine + ACP | cytosol | 2.3.1.129 | cjs:CJS3_0264 or bdz:DOM22_13965 | -
rxn31098_c: LpxC deacetylase | UDP-3-O-(beta-hydroxymyristoyl)-N-acetylglucosamine + H2O <-> UDP-3-O-(beta-hydroxymyristoyl)-D-glucosamine + Acetate | cytosol | 3.5.1.108 | cjp:A911_00635 or bhp:BHAMNSH16_10135 | -
rxn06723_c: (3R)-3-Hydroxymyristoyl-[Acyl-Carrier Protein]:Udp-3-O-[(3R)-3-Hydroxymyristoyl]-Alpha-D-Glucosamine N-Acetyltransferase | UDP-2,3-bis(3-hydroxytetradecanoyl)glucosamine + ACP <-> UDP-3-O-(beta-hydroxymyristoyl)-D-glucosamine + HMA | cytosol | 2.3.1.191 | cje:Cj0576 | -
rxn03182_c: Cmp-3-Deoxy-D-Manno-Oct-2-Ulosonate:Lipid Iva 3-Deoxy-D-Manno-Oct-2-Ulosonate Transferase | Lipid IV(A) + CMP-KDO <-> KDO-lipid IV(A) + CMP + H+ | cytosol | 2.4.99.12 | ntn:D5366_02860 or cje:Cj0707 or hor:Hore_18890 or hhl:Halha_2401 | -
rxn13947_c: sedoheptulose 7-phosphate isomerase | Sedoheptulose7-phosphate <-> D-Glycero-D-manno-heptose7-phosphate | cytosol | 5.3.1.28 | cjq:UC78_1102 or cje:Cj1424c | -
rxn13941_c: D-glycero-D-manno-heptose 7-phosphate kinase | D-Glycero-D-manno-heptose7-phosphate + ATP <-> D-Glycero-D-manno-heptose1-7-bisphosphate + ADP + H+ | cytosol | 2.7.1.167 | cjn:ICDCCJ07001_1108 | -
rxn03919_c: D-Glycero-Beta-D-Manno-Heptose 1,7-Bisphosphate 7-Phosphohydrolase | H2O + D-Glycero-D-manno-heptose1-7-bisphosphate <-> Phosphate + D-Glycero-D-manno-heptose1-phosphate | cytosol | 3.1.3.82 | cjj:CJJ81176_1169 | -
rxn13940_c: D-glycero-D-manno-hepose 1-phosphate adenyltransferase | D-Glycero-D-manno-heptose1-phosphate + ATP -> ADP-D-glycero-D-manno-heptose + PPi | cytosol | 2.7.7.70 | cjn:ICDCCJ07001_1108 | -
rxn03511_c: ADP-D-glycero-D-manno-heptose 6-epimerase | ADP-D-glycero-D-manno-heptose <-> ADP-L-glycero-D-manno-heptose | cytosol | 5.1.3.20 | cjn:ICDCCJ07001_1109 | -
rxn16611_c: D-glycero-alpha-D-manno-heptose 7-phosphate aldose-ketose-isomerase | Sedoheptulose7-phosphate <-> (5R)-5-[(1R)-1-hydroxy-2-(phosphonatooxy)ethyl]-alpha-D-lyxopyranose | cytosol | 5.3.1.28 | cjq:UC78_1102 or cje:Cj1424c | -
rxn16612_c: ATP:D-glycero-alpha-D-manno-heptose 7-phosphate 1-phosphotransferase | ATP + (5R)-5-[(1R)-1-hydroxy-2-(phosphonatooxy)ethyl]-alpha-D-lyxopyranose <-> (5R)-5-[(1R)-1-hydroxy-2-(phosphonatooxy)ethyl]-1-O-phosphonato-alpha-D-lyxopyranose + ADP + H+ | cytosol | 2.7.1.168 | cje:Cj1425c | -
rxn16613_c: D-Glycero-Alpha-D-Manno-Heptose 1,7-Bisphosphate 7-Phosphohydrolase | (5R)-5-[(1R)-1-hydroxy-2-(phosphonatooxy)ethyl]-1-O-phosphonato-alpha-D-lyxopyranose + H2O <-> 1-O-phosphonato-D-glycero-alpha-D-manno-heptopyranose + Phosphate | cytosol | 3.1.3.83 | cjj:CJJ81176_1169 | -
rxn16614_c: Gtp:D-Glycero-Alpha-D-Manno-Heptose 1-Phosphate Guanylyltransferase | GTP + 1-O-phosphonato-D-glycero-alpha-D-manno-heptopyranose <-> GDP-D-alpha-D-heptose + PPi | cytosol | 2.7.7.71 | cje:Cj1423c | -
rxn20046_c: Udp-2,3-Diacylglucosamine Pyrophosphatase | H2O + UDP-2,3-bis(3-hydroxytetradecanoyl)glucosamine -> 2 H+ + UMP + Lipid X | cytosol | 3.6.1.54 | cje:Cj0286c | -
rxn03159_c: Udp-2,3-Bis(3-Hydroxytetradecanoyl)Glucosamine:2,3-Bis-(3-Hydroxytetradecanoyl)-Alpha-D-Glucosaminyl-1-Phosphate 2,3-Bis(3-Hydroxytetradecanoyl)-Glucosaminyltransferase | UDP-2,3-bis(3-hydroxytetradecanoyl)glucosamine + Lipid X <-> Lipid A disaccharide + UDP | cytosol | 2.4.1.182 | cje:Cj0288c or bacc:BRDCF_p905 | -
rxn27286_c: Lipid-A 4'-Kinase | ATP + Lipid A disaccharide <-> ADP + H+ + Lipid IV(A) | cytosol | 2.7.1.130 | cje:Cj0811 | -

Genes: ntn:D5366_02860, cje:Cj0707, hor:Hore_18890, hhl:Halha_2401, cjp:A911_00635, bhp:BHAMNSH16_10135, cje:Cj0384c, cje:Cj0288c, bacc:BRDCF_p905, cjs:CJS3_0264, bdz:DOM22_13965, cjn:ICDCCJ07001_1108, cjj:CJJ81176_1169, cjq:UC78_1102, cje:Cj1424c, cje:Cj0576, cju:C8J_0606, cje:Cj0286c, cjj:CJJ81176_0834, cje:Cj1423c, cjn:ICDCCJ07001_1109, cje:Cj1425c, cje:Cj0811, cje:Cj1134